One subsystem of modelKMX_Humantransferin (edkerk/pcSecYeastSpecies), a genome-scale metabolic model of an organism or community that the file does not name: 21470 reactions and 269 genes (part 41 of 97).
The model file names no subsystems; reactions are grouped by the subsystem or pathway that their identifiers have in BiGG, VMH, KEGG or MetaCyc, so a group may be only a fragment of its pathway.

7025. KLMA_10216_OG_EROG_Pmt2p_Pmt5p_Pmt1p_Pmt6p_Pmt4p_Pmt3p_complex ER O-glycosylation
   4 dolichyl D-mannosyl phosphate [endoplasmic reticulum] + KLMA_10216 [endoplasmic reticulum] -> 4 dolichyl phosphate[endoplasmic reticulum] + KLMA_10216_OG_M1 [endoplasmic reticulum]

7026. KLMA_10216_export sp to cytosol
   KLMA_10216_sp [endoplasmic reticulum] -> KLMA 10216 sp [cytoplasm]

7027. KLMA_10216_OG_M1_Survaliancecplx formation of misfoled protein_Yos9p_Hrd1p_Hrd3p
   8 Ubiquitin for Transfer [cytoplasm] + KLMA_10216_OG_M1_misf_G5 [endoplasmic reticulum] -> 8 Ubiquitin [cytoplasm] + KLMA 10216 OG M1 misf G6 [cytoplasm]

7028. KLMA 10216 OG M1 ERAD sec Dsk2p Rad23p Png1p Uba1p complex
   KLMA 10216 OG M1 misf G6 [cytoplasm] -> 4 D-mannose [endoplasmic reticulum] + KLMA 10216 misfolding [cytoplasm]

7029. KLMA 10216 OG M1 GOG G2 mature HDSVI Arf1p Pep12p Swa2p Chc1p Clc1p Apl4p Apl2p Apm1p Aps1p
   H2O [cytoplasm] + GTP [cytoplasm] + KLMA 10216 OG M1 GOG G2 mature[Golgi] [Golgi] -> H+ [cytoplasm] + phosphate [cytoplasm] + GDP [cytoplasm] + KLMA_10216_OG_M1_GOG_G2_mature [cell envelope]

7030. KLMA 10216 OG M1 GOG G2 mature HDSVII Vps1p Chc1p Clc1p
   H2O [cytoplasm] + GTP [cytoplasm] + KLMA_10216_OG_M1_GOG_G2_mature [cell envelope] -> H+ [cytoplasm] + phosphate [cytoplasm] + GDP [cytoplasm] + KLMA 10216 folding [extracellular]

7031. r_0120_1_fwd_complex_formation
   KLMA 10216 folding [extracellular] -> r 0120 1 fwd complex [cytoplasm]

7032. r_0120_1_rvs_complex_formation
   KLMA 10216 folding [extracellular] -> r 0120 1 rvs complex [cytoplasm]

7033. Importing KLMA_10222 into mm
   KLMA 10222 peptide [cytoplasm] -> KLMA_10222_peptide [mitochondrial membrane]

7034. export KLMA_10222 subunit from mm
   KLMA_10222_subunit [mitochondrial membrane] -> KLMA 10222 subunit [cytoplasm]

7035. KLMA_10231 Signal peptidase
   H2O [cytoplasm] + KLMA 10231 translocate 3 [cytoplasm] -> KLMA_10231 [endoplasmic reticulum] + KLMA_10231_sp [endoplasmic reticulum]

7036. KLMA_10231_OG_EROG_Pmt2p_Pmt5p_Pmt1p_Pmt6p_Pmt4p_Pmt3p_complex ER O-glycosylation
   2 dolichyl D-mannosyl phosphate [endoplasmic reticulum] + KLMA_10231 [endoplasmic reticulum] -> 2 dolichyl phosphate[endoplasmic reticulum] + KLMA_10231_OG_M1 [endoplasmic reticulum]

7037. KLMA_10231_export sp to cytosol
   KLMA_10231_sp [endoplasmic reticulum] -> KLMA 10231 sp [cytoplasm]

7038. KLMA_10231_OG_M1_M9_Survaliancecplx formation of misfoled protein_Yos9p_Hrd1p_Hrd3p
   8 Ubiquitin for Transfer [cytoplasm] + KLMA_10231_OG_M1_M9_misf_G5 [endoplasmic reticulum] -> 8 Ubiquitin [cytoplasm] + KLMA 10231 OG M1 M9 misf G6 [cytoplasm]

7039. KLMA 10231 OG M1 M9 ERAD sec Dsk2p Rad23p Png1p Uba1p complex
   KLMA 10231 OG M1 M9 misf G6 [cytoplasm] -> 8 N-acetyl-alpha-D-glucosamine 1-phosphate [cytoplasm] + 30 D-mannose [endoplasmic reticulum] + KLMA 10231 misfolding [cytoplasm]

7040. KLMA 10231 OG M1 M8 GNG G4 GOG G2 mature GLER COPI formation Arf1p Gea1p Gea2p Rer1p Erd2p Cop1p Sec26p Sec27p Sec21p Ret2p Sec28p Ret3p
   2 H2O [cytoplasm] + 2 GTP [cytoplasm] + KLMA 10231 OG M1 M8 GNG G4 GOG G2 mature[Golgi] [Golgi] -> 2 H+ [cytoplasm] + 2 phosphate [cytoplasm] + 2 GDP [cytoplasm] + KLMA 10231 OG M1 M8 GNG G4 GOG G2 mature COPI G1 [cytoplasm]

7041. KLMA 10231 OG M1 M8 GNG G4 GOG G2 mature GLER COPI uncoating and fission Rer1p Ret2p Cop1p Sec27p Sec21p Bet1p
   KLMA 10231 OG M1 M8 GNG G4 GOG G2 mature COPI G1 [cytoplasm] -> KLMA_10231_mature [endoplasmic reticulum]

7042. KLMA_10234 Signal peptidase
   H2O [cytoplasm] + KLMA 10234 translocate 3 [cytoplasm] -> KLMA_10234 [endoplasmic reticulum] + KLMA_10234_sp [endoplasmic reticulum]

7043. KLMA_10234_export sp to cytosol
   KLMA_10234_sp [endoplasmic reticulum] -> KLMA 10234 sp [cytoplasm]

7044. KLMA_10234_M9_Survaliancecplx formation of misfoled protein_Yos9p_Hrd1p_Hrd3p
   8 Ubiquitin for Transfer [cytoplasm] + KLMA_10234_M9_misf_G5 [endoplasmic reticulum] -> 8 Ubiquitin [cytoplasm] + KLMA 10234 M9 misf G6 [cytoplasm]

7045. KLMA 10234 M9 ERAD sec Dsk2p Rad23p Png1p Uba1p complex
   KLMA 10234 M9 misf G6 [cytoplasm] -> 2 N-acetyl-alpha-D-glucosamine 1-phosphate [cytoplasm] + 7 D-mannose [endoplasmic reticulum] + KLMA 10234 misfolding [cytoplasm]

7046. KLMA 10234 M8 GNG G4 mature HDSVI Arf1p Pep12p Swa2p Chc1p Clc1p Apl4p Apl2p Apm1p Aps1p
   H2O [cytoplasm] + GTP [cytoplasm] + KLMA 10234 M8 GNG G4 mature[Golgi] [Golgi] -> H+ [cytoplasm] + phosphate [cytoplasm] + GDP [cytoplasm] + KLMA_10234_M8_GNG_G4_mature [cell envelope]

7047. KLMA 10234 M8 GNG G4 mature HDSVII Vps1p Chc1p Clc1p
   H2O [cytoplasm] + GTP [cytoplasm] + KLMA_10234_M8_GNG_G4_mature [cell envelope] -> H+ [cytoplasm] + phosphate [cytoplasm] + GDP [cytoplasm] + KLMA 10234 folding [extracellular]

7048. r_0111_2_complex_formation
   KLMA 10234 folding [extracellular] -> r 0111 2 complex [cytoplasm]

7049. KLMA_10244_Post_translation_PSTA_sec_BIP_NEFS_complex
   12 ATP [cytoplasm] + 12 H2O [cytoplasm] + KLMA 10244 translocate 3 [cytoplasm] -> 12 H+ [cytoplasm] + 12 ADP [cytoplasm] + 12 phosphate [cytoplasm] + KLMA_10244 [endoplasmic reticulum]

7050. KLMA_10244_Survaliancecplx formation of misfoled protein_Yos9p_Hrd1p_Hrd3p
   8 Ubiquitin for Transfer [cytoplasm] + KLMA_10244_misf_G5 [endoplasmic reticulum] -> 8 Ubiquitin [cytoplasm] + KLMA 10244 misf G6 [cytoplasm]

7051. KLMA 10244 mature LDSV Arf1p Sec3p Sec5p Sec6p Sec8p Sec10p Sec15p Exo70p Exo84p Sec4p Chc1p Clc1p
   H2O [cytoplasm] + GTP [cytoplasm] + KLMA 10244 mature[Golgi] [Golgi] -> H+ [cytoplasm] + phosphate [cytoplasm] + GDP [cytoplasm] + KLMA_10244_folding [cell envelope]

7052. r_0423_1_complex_formation
   KLMA_10244_folding [cell envelope] -> r 0423 1 complex [cytoplasm]

7053. KLMA_10257 Signal peptidase
   H2O [cytoplasm] + KLMA 10257 translocate 3 [cytoplasm] -> KLMA_10257 [endoplasmic reticulum] + KLMA_10257_sp [endoplasmic reticulum]

7054. KLMA_10257_export sp to cytosol
   KLMA_10257_sp [endoplasmic reticulum] -> KLMA 10257 sp [cytoplasm]

7055. KLMA 10257 M9 ERADM sec Sbh1p Sss1p Ssh1p Cdc48p Ubx2p Ufd1p Npl4p complex
   8 Ubiquitin for Transfer [cytoplasm] + KLMA_10257_M9_misf_G5 [endoplasmic reticulum] -> 8 Ubiquitin [cytoplasm] + KLMA 10257 M9 misf G6 [cytoplasm]

7056. KLMA 10257 M9 ERAD sec Dsk2p Rad23p Png1p Uba1p complex
   KLMA 10257 M9 misf G6 [cytoplasm] -> 4 N-acetyl-alpha-D-glucosamine 1-phosphate [cytoplasm] + 14 D-mannose [endoplasmic reticulum] + KLMA 10257 misfolding [cytoplasm]

7057. KLMA 10257 M8 GNG G4 mature GLER COPI formation Arf1p Gea1p Gea2p Rer1p Erd2p Cop1p Sec26p Sec27p Sec21p Ret2p Sec28p Ret3p
   2 H2O [cytoplasm] + 2 GTP [cytoplasm] + KLMA 10257 M8 GNG G4 mature[Golgi] [Golgi] -> 2 H+ [cytoplasm] + 2 phosphate [cytoplasm] + 2 GDP [cytoplasm] + KLMA 10257 M8 GNG G4 mature COPI G1 [cytoplasm]

7058. KLMA 10257 M8 GNG G4 mature GLER COPI uncoating and fission Rer1p Ret2p Cop1p Sec27p Sec21p Bet1p
   KLMA 10257 M8 GNG G4 mature COPI G1 [cytoplasm] -> KLMA_10257_mature [endoplasmic reticulum]

7059. KLMA_10260 Signal peptidase
   H2O [cytoplasm] + KLMA 10260 translocate 3 [cytoplasm] -> KLMA_10260 [endoplasmic reticulum] + KLMA_10260_sp [endoplasmic reticulum]

7060. KLMA_10260_export sp to cytosol
   KLMA_10260_sp [endoplasmic reticulum] -> KLMA 10260 sp [cytoplasm]

7061. KLMA_10260_GPI_G6_M9_Survaliancecplx formation of misfoled protein_Yos9p_Hrd1p_Hrd3p
   8 Ubiquitin for Transfer [cytoplasm] + KLMA_10260_GPI_G6_M9_misf_G5 [endoplasmic reticulum] -> 8 Ubiquitin [cytoplasm] + KLMA 10260 GPI G6 M9 misf G6 [cytoplasm]

7062. KLMA 10260 GPI G6 M9 ERAD sec Dsk2p Rad23p Png1p Uba1p complex
   KLMA 10260 GPI G6 M9 misf G6 [cytoplasm] -> 28 N-acetyl-alpha-D-glucosamine 1-phosphate [cytoplasm] + 98 D-mannose [endoplasmic reticulum] + KLMA 10260 misfolding [cytoplasm]

7063. KLMA 10260 GPI G6 M8 GNG G4 mature HDSVI Arf1p Pep12p Swa2p Chc1p Clc1p Apl4p Apl2p Apm1p Aps1p
   H2O [cytoplasm] + GTP [cytoplasm] + KLMA 10260 GPI G6 M8 GNG G4 mature[Golgi] [Golgi] -> H+ [cytoplasm] + phosphate [cytoplasm] + GDP [cytoplasm] + KLMA_10260_GPI_G6_M8_GNG_G4_mature [cell envelope]

7064. KLMA 10260 GPI G6 M8 GNG G4 mature HDSVII Vps1p Chc1p Clc1p
   H2O [cytoplasm] + GTP [cytoplasm] + KLMA_10260_GPI_G6_M8_GNG_G4_mature [cell envelope] -> H+ [cytoplasm] + phosphate [cytoplasm] + GDP [cytoplasm] + KLMA 10260 folding [extracellular]

7065. r_0377_2_complex_formation
   KLMA 10260 folding [extracellular] -> r 0377 2 complex [cytoplasm]

7066. r_0379_2_complex_formation
   KLMA 10260 folding [extracellular] -> r 0379 2 complex [cytoplasm]

7067. r_0380_2_complex_formation
   KLMA 10260 folding [extracellular] -> r 0380 2 complex [cytoplasm]

7068. r_1200_2_complex_formation
   KLMA 10260 folding [extracellular] -> r 1200 2 complex [cytoplasm]

7069. Importing KLMA_10279 into m
   KLMA 10279 peptide [cytoplasm] -> KLMA 10279 peptide [mitochondrion]

7070. export KLMA_10279 subunit from m
   KLMA 10279 subunit [mitochondrion] -> KLMA 10279 subunit [cytoplasm]

7071. KLMA_10289 Signal peptidase
   H2O [cytoplasm] + KLMA 10289 translocate 3 [cytoplasm] -> KLMA_10289 [endoplasmic reticulum] + KLMA_10289_sp [endoplasmic reticulum]

7072. KLMA_10289_OG_EROG_Pmt2p_Pmt5p_Pmt1p_Pmt6p_Pmt4p_Pmt3p_complex ER O-glycosylation
   dolichyl D-mannosyl phosphate [endoplasmic reticulum] + KLMA_10289 [endoplasmic reticulum] -> dolichyl phosphate[endoplasmic reticulum] + KLMA_10289_OG_M1 [endoplasmic reticulum]

7073. KLMA_10289_export sp to cytosol
   KLMA_10289_sp [endoplasmic reticulum] -> KLMA 10289 sp [cytoplasm]

7074. KLMA 10289 OG M1 M9 ERADM sec Sbh1p Sss1p Ssh1p Cdc48p Ubx2p Ufd1p Npl4p complex
   8 Ubiquitin for Transfer [cytoplasm] + KLMA_10289_OG_M1_M9_misf_G5 [endoplasmic reticulum] -> 8 Ubiquitin [cytoplasm] + KLMA 10289 OG M1 M9 misf G6 [cytoplasm]

7075. KLMA 10289 OG M1 M9 ERAD sec Dsk2p Rad23p Png1p Uba1p complex
   KLMA 10289 OG M1 M9 misf G6 [cytoplasm] -> 12 N-acetyl-alpha-D-glucosamine 1-phosphate [cytoplasm] + 43 D-mannose [endoplasmic reticulum] + KLMA 10289 misfolding [cytoplasm]

7076. KLMA 10289 OG M1 M8 GNG G4 GOG G2 mature GLER COPI formation Arf1p Gea1p Gea2p Rer1p Erd2p Cop1p Sec26p Sec27p Sec21p Ret2p Sec28p Ret3p
   2 H2O [cytoplasm] + 2 GTP [cytoplasm] + KLMA 10289 OG M1 M8 GNG G4 GOG G2 mature[Golgi] [Golgi] -> 2 H+ [cytoplasm] + 2 phosphate [cytoplasm] + 2 GDP [cytoplasm] + KLMA 10289 OG M1 M8 GNG G4 GOG G2 mature COPI G1 [cytoplasm]

7077. KLMA 10289 OG M1 M8 GNG G4 GOG G2 mature GLER COPI uncoating and fission Rer1p Ret2p Cop1p Sec27p Sec21p Bet1p
   KLMA 10289 OG M1 M8 GNG G4 GOG G2 mature COPI G1 [cytoplasm] -> KLMA_10289_mature [endoplasmic reticulum]

7078. KLMA_10289_OG_M1_M8_GNG_G4_GOG_G2_mature_GLER3_final demand
   KLMA_10289_mature [endoplasmic reticulum] -> KLMA_10289_folding [endoplasmic reticulum membrane]

7079. r_0922_complex_formation
   KLMA_10289_folding [endoplasmic reticulum membrane] -> r 0922 complex [cytoplasm]

7080. r_0923_complex_formation
   KLMA_10289_folding [endoplasmic reticulum membrane] -> r 0923 complex [cytoplasm]

7081. KLMA_10295 Signal peptidase
   H2O [cytoplasm] + KLMA 10295 translocate 3 [cytoplasm] -> KLMA_10295 [endoplasmic reticulum] + KLMA_10295_sp [endoplasmic reticulum]

7082. KLMA_10295_export sp to cytosol
   KLMA_10295_sp [endoplasmic reticulum] -> KLMA 10295 sp [cytoplasm]

7083. KLMA_10295_M9_Survaliancecplx formation of misfoled protein_Yos9p_Hrd1p_Hrd3p
   8 Ubiquitin for Transfer [cytoplasm] + KLMA_10295_M9_misf_G5 [endoplasmic reticulum] -> 8 Ubiquitin [cytoplasm] + KLMA 10295 M9 misf G6 [cytoplasm]

7084. KLMA 10295 M9 ERAD sec Dsk2p Rad23p Png1p Uba1p complex
   KLMA 10295 M9 misf G6 [cytoplasm] -> 4 N-acetyl-alpha-D-glucosamine 1-phosphate [cytoplasm] + 14 D-mannose [endoplasmic reticulum] + KLMA 10295 misfolding [cytoplasm]

7085. KLMA 10295 M8 GNG G4 mature LDSV Arf1p Sec3p Sec5p Sec6p Sec8p Sec10p Sec15p Exo70p Exo84p Sec4p Chc1p Clc1p
   H2O [cytoplasm] + GTP [cytoplasm] + KLMA 10295 M8 GNG G4 mature[Golgi] [Golgi] -> H+ [cytoplasm] + phosphate [cytoplasm] + GDP [cytoplasm] + KLMA_10295_folding [cell envelope]

7086. r_1389_3_fwd_complex_formation
   KLMA_10295_folding [cell envelope] -> r 1389 3 fwd complex [cytoplasm]

7087. r_1389_3_rvs_complex_formation
   KLMA_10295_folding [cell envelope] -> r 1389 3 rvs complex [cytoplasm]

7088. r_1703_2_complex_formation
   KLMA_10295_folding [cell envelope] -> r 1703 2 complex [cytoplasm]

7089. KLMA_10298 Signal peptidase
   H2O [cytoplasm] + KLMA 10298 translocate 3 [cytoplasm] -> KLMA_10298 [endoplasmic reticulum] + KLMA_10298_sp [endoplasmic reticulum]

7090. KLMA_10298_OG_EROG_Pmt2p_Pmt5p_Pmt1p_Pmt6p_Pmt4p_Pmt3p_complex ER O-glycosylation
   dolichyl D-mannosyl phosphate [endoplasmic reticulum] + KLMA_10298 [endoplasmic reticulum] -> dolichyl phosphate[endoplasmic reticulum] + KLMA_10298_OG_M1 [endoplasmic reticulum]

7091. KLMA_10298_export sp to cytosol
   KLMA_10298_sp [endoplasmic reticulum] -> KLMA 10298 sp [cytoplasm]

7092. KLMA 10298 OG M1 M9 ERADM sec Sbh1p Sss1p Ssh1p Cdc48p Ubx2p Ufd1p Npl4p complex
   8 Ubiquitin for Transfer [cytoplasm] + KLMA_10298_OG_M1_M9_misf_G5 [endoplasmic reticulum] -> 8 Ubiquitin [cytoplasm] + KLMA 10298 OG M1 M9 misf G6 [cytoplasm]

7093. KLMA 10298 OG M1 M9 ERAD sec Dsk2p Rad23p Png1p Uba1p complex
   KLMA 10298 OG M1 M9 misf G6 [cytoplasm] -> 2 N-acetyl-alpha-D-glucosamine 1-phosphate [cytoplasm] + 8 D-mannose [endoplasmic reticulum] + KLMA 10298 misfolding [cytoplasm]

7094. KLMA 10298 OG M1 M8 GNG G4 GOG G2 mature GLER COPI formation Arf1p Gea1p Gea2p Rer1p Erd2p Cop1p Sec26p Sec27p Sec21p Ret2p Sec28p Ret3p
   2 H2O [cytoplasm] + 2 GTP [cytoplasm] + KLMA 10298 OG M1 M8 GNG G4 GOG G2 mature[Golgi] [Golgi] -> 2 H+ [cytoplasm] + 2 phosphate [cytoplasm] + 2 GDP [cytoplasm] + KLMA 10298 OG M1 M8 GNG G4 GOG G2 mature COPI G1 [cytoplasm]

7095. KLMA 10298 OG M1 M8 GNG G4 GOG G2 mature GLER COPI uncoating and fission Rer1p Ret2p Cop1p Sec27p Sec21p Bet1p
   KLMA 10298 OG M1 M8 GNG G4 GOG G2 mature COPI G1 [cytoplasm] -> KLMA_10298_mature [endoplasmic reticulum]

7096. KLMA_10311 Signal peptidase
   H2O [cytoplasm] + KLMA 10311 translocate 3 [cytoplasm] -> KLMA_10311 [endoplasmic reticulum] + KLMA_10311_sp [endoplasmic reticulum]

7097. KLMA_10311_OG_EROG_Pmt2p_Pmt5p_Pmt1p_Pmt6p_Pmt4p_Pmt3p_complex ER O-glycosylation
   dolichyl D-mannosyl phosphate [endoplasmic reticulum] + KLMA_10311 [endoplasmic reticulum] -> dolichyl phosphate[endoplasmic reticulum] + KLMA_10311_OG_M1 [endoplasmic reticulum]

7098. KLMA_10311_export sp to cytosol
   KLMA_10311_sp [endoplasmic reticulum] -> KLMA 10311 sp [cytoplasm]

7099. KLMA_10311_OG_M1_M9_Survaliancecplx formation of misfoled protein_Yos9p_Hrd1p_Hrd3p
   8 Ubiquitin for Transfer [cytoplasm] + KLMA_10311_OG_M1_M9_misf_G5 [endoplasmic reticulum] -> 8 Ubiquitin [cytoplasm] + KLMA 10311 OG M1 M9 misf G6 [cytoplasm]

7100. KLMA 10311 OG M1 M9 ERAD sec Dsk2p Rad23p Png1p Uba1p complex
   KLMA 10311 OG M1 M9 misf G6 [cytoplasm] -> 2 N-acetyl-alpha-D-glucosamine 1-phosphate [cytoplasm] + 8 D-mannose [endoplasmic reticulum] + KLMA 10311 misfolding [cytoplasm]

7101. KLMA 10311 OG M1 M8 GNG G4 GOG G2 mature CPYI Gga1p Gga2p Arf1p Apl4p Apl2p Apm1p Aps1p Chc1p Clc1p Pep12p Vps45p Vps5p Swa2p
   4 H2O [cytoplasm] + 4 GTP [cytoplasm] + KLMA 10311 OG M1 M8 GNG G4 GOG G2 mature[Golgi] [Golgi] -> 4 H+ [cytoplasm] + 4 phosphate [cytoplasm] + 4 GDP [cytoplasm] + KLMA 10311 OG M1 M8 GNG G4 GOG G2 mature CPY G1 [vacuole]

7102. KLMA 10311 OG M1 M8 GNG G4 GOG G2 mature CPYII Vps4p Vps27p Apl6p Aps3p Apm3p Apl5p Vam3p
   ATP [cytoplasm] + H2O [cytoplasm] + KLMA 10311 OG M1 M8 GNG G4 GOG G2 mature CPY G1 [vacuole] -> H+ [cytoplasm] + ADP [cytoplasm] + phosphate [cytoplasm] + KLMA 10311 folding [vacuole]

7103. r_1659_fwd_complex_formation
   KLMA 10311 folding [vacuole] -> r 1659 fwd complex [cytoplasm]

7104. r_1659_rvs_complex_formation
   KLMA 10311 folding [vacuole] -> r 1659 rvs complex [cytoplasm]

7105. r_1663_fwd_complex_formation
   KLMA 10311 folding [vacuole] -> r 1663 fwd complex [cytoplasm]

7106. r_1663_rvs_complex_formation
   KLMA 10311 folding [vacuole] -> r 1663 rvs complex [cytoplasm]

7107. r_1667_fwd_complex_formation
   KLMA 10311 folding [vacuole] -> r 1667 fwd complex [cytoplasm]

7108. r_1667_rvs_complex_formation
   KLMA 10311 folding [vacuole] -> r 1667 rvs complex [cytoplasm]

7109. Importing KLMA_10336 into m
   KLMA 10336 peptide [cytoplasm] -> KLMA 10336 peptide [mitochondrion]

7110. export KLMA_10336 subunit from m
   KLMA 10336 subunit [mitochondrion] -> KLMA 10336 subunit [cytoplasm]

7111. KLMA_10342_Post_translation_PSTA_sec_BIP_NEFS_complex
   10 ATP [cytoplasm] + 10 H2O [cytoplasm] + KLMA 10342 translocate 3 [cytoplasm] -> 10 H+ [cytoplasm] + 10 ADP [cytoplasm] + 10 phosphate [cytoplasm] + KLMA_10342 [endoplasmic reticulum]

7112. KLMA_10342_ERADM_sec_Sbh1p_Sss1p_Ssh1p_Cdc48p_Ubx2p_Ufd1p_Npl4p_complex
   8 Ubiquitin for Transfer [cytoplasm] + KLMA_10342_misf_G5 [endoplasmic reticulum] -> 8 Ubiquitin [cytoplasm] + KLMA 10342 misf G6 [cytoplasm]

7113. KLMA 10342 mature GLER COPI formation Arf1p Gea1p Gea2p Rer1p Erd2p Cop1p Sec26p Sec27p Sec21p Ret2p Sec28p Ret3p
   2 H2O [cytoplasm] + 2 GTP [cytoplasm] + KLMA 10342 mature[Golgi] [Golgi] -> 2 H+ [cytoplasm] + 2 phosphate [cytoplasm] + 2 GDP [cytoplasm] + KLMA 10342 mature COPI G1 [cytoplasm]

7114. KLMA 10342 mature GLER COPI uncoating and fission Rer1p Ret2p Cop1p Sec27p Sec21p Bet1p
   KLMA 10342 mature COPI G1 [cytoplasm] -> KLMA_10342_mature [endoplasmic reticulum]

7115. KLMA_10350 Signal peptidase
   H2O [cytoplasm] + KLMA 10350 translocate 3 [cytoplasm] -> KLMA_10350 [endoplasmic reticulum] + KLMA_10350_sp [endoplasmic reticulum]

7116. KLMA_10350_export sp to cytosol
   KLMA_10350_sp [endoplasmic reticulum] -> KLMA 10350 sp [cytoplasm]

7117. KLMA_10350_M9_Survaliancecplx formation of misfoled protein_Yos9p_Hrd1p_Hrd3p
   8 Ubiquitin for Transfer [cytoplasm] + KLMA_10350_M9_misf_G5 [endoplasmic reticulum] -> 8 Ubiquitin [cytoplasm] + KLMA 10350 M9 misf G6 [cytoplasm]

7118. KLMA 10350 M9 ERAD sec Dsk2p Rad23p Png1p Uba1p complex
   KLMA 10350 M9 misf G6 [cytoplasm] -> 6 N-acetyl-alpha-D-glucosamine 1-phosphate [cytoplasm] + 21 D-mannose [endoplasmic reticulum] + KLMA 10350 misfolding [cytoplasm]

7119. KLMA_10353 Signal peptidase
   H2O [cytoplasm] + KLMA 10353 translocate 3 [cytoplasm] -> KLMA_10353 [endoplasmic reticulum] + KLMA_10353_sp [endoplasmic reticulum]

7120. KLMA_10353_export sp to cytosol
   KLMA_10353_sp [endoplasmic reticulum] -> KLMA 10353 sp [cytoplasm]

7121. KLMA_10353_Survaliancecplx formation of misfoled protein_Yos9p_Hrd1p_Hrd3p
   8 Ubiquitin for Transfer [cytoplasm] + KLMA_10353_misf_G5 [endoplasmic reticulum] -> 8 Ubiquitin [cytoplasm] + KLMA 10353 misf G6 [cytoplasm]

7122. KLMA 10353 mature LDSV Arf1p Sec3p Sec5p Sec6p Sec8p Sec10p Sec15p Exo70p Exo84p Sec4p Chc1p Clc1p
   H2O [cytoplasm] + GTP [cytoplasm] + KLMA 10353 mature[Golgi] [Golgi] -> H+ [cytoplasm] + phosphate [cytoplasm] + GDP [cytoplasm] + KLMA_10353_folding [cell envelope]

7123. r_1223_14_complex_formation
   KLMA_10353_folding [cell envelope] -> r 1223 14 complex [cytoplasm]

7124. r_1225_14_complex_formation
   KLMA_10353_folding [cell envelope] -> r 1225 14 complex [cytoplasm]

7125. r_1227_13_complex_formation
   KLMA_10353_folding [cell envelope] -> r 1227 13 complex [cytoplasm]

7126. r_1229_13_complex_formation
   KLMA_10353_folding [cell envelope] -> r 1229 13 complex [cytoplasm]

7127. r_1231_13_complex_formation
   KLMA_10353_folding [cell envelope] -> r 1231 13 complex [cytoplasm]

7128. r_1280_13_complex_formation
   KLMA_10353_folding [cell envelope] -> r 1280 13 complex [cytoplasm]

7129. r_1287_13_complex_formation
   KLMA_10353_folding [cell envelope] -> r 1287 13 complex [cytoplasm]

7130. r_1290_13_complex_formation
   KLMA_10353_folding [cell envelope] -> r 1290 13 complex [cytoplasm]

7131. r_1300_12_complex_formation
   KLMA_10353_folding [cell envelope] -> r 1300 12 complex [cytoplasm]

7132. r_1302_13_complex_formation
   KLMA_10353_folding [cell envelope] -> r 1302 13 complex [cytoplasm]

7133. KLMA_10370 Signal peptidase
   H2O [cytoplasm] + KLMA 10370 translocate 3 [cytoplasm] -> KLMA_10370 [endoplasmic reticulum] + KLMA_10370_sp [endoplasmic reticulum]

7134. KLMA_10370_OG_EROG_Pmt2p_Pmt5p_Pmt1p_Pmt6p_Pmt4p_Pmt3p_complex ER O-glycosylation
   dolichyl D-mannosyl phosphate [endoplasmic reticulum] + KLMA_10370 [endoplasmic reticulum] -> dolichyl phosphate[endoplasmic reticulum] + KLMA_10370_OG_M1 [endoplasmic reticulum]

7135. KLMA_10370_export sp to cytosol
   KLMA_10370_sp [endoplasmic reticulum] -> KLMA 10370 sp [cytoplasm]

7136. KLMA_10370_OG_M1_M9_Survaliancecplx formation of misfoled protein_Yos9p_Hrd1p_Hrd3p
   8 Ubiquitin for Transfer [cytoplasm] + KLMA_10370_OG_M1_M9_misf_G5 [endoplasmic reticulum] -> 8 Ubiquitin [cytoplasm] + KLMA 10370 OG M1 M9 misf G6 [cytoplasm]

7137. KLMA 10370 OG M1 M9 ERAD sec Dsk2p Rad23p Png1p Uba1p complex
   KLMA 10370 OG M1 M9 misf G6 [cytoplasm] -> 4 N-acetyl-alpha-D-glucosamine 1-phosphate [cytoplasm] + 15 D-mannose [endoplasmic reticulum] + KLMA 10370 misfolding [cytoplasm]

7138. KLMA 10370 OG M1 M8 GNG G4 GOG G2 mature LDSV Arf1p Sec3p Sec5p Sec6p Sec8p Sec10p Sec15p Exo70p Exo84p Sec4p Chc1p Clc1p
   H2O [cytoplasm] + GTP [cytoplasm] + KLMA 10370 OG M1 M8 GNG G4 GOG G2 mature[Golgi] [Golgi] -> H+ [cytoplasm] + phosphate [cytoplasm] + GDP [cytoplasm] + KLMA_10370_folding [cell envelope]

7139. r_1310_3_fwd_complex_formation
   KLMA_10370_folding [cell envelope] -> r 1310 3 fwd complex [cytoplasm]

7140. r_1310_3_rvs_complex_formation
   KLMA_10370_folding [cell envelope] -> r 1310 3 rvs complex [cytoplasm]

7141. r_1360_3_fwd_complex_formation
   KLMA_10370_folding [cell envelope] -> r 1360 3 fwd complex [cytoplasm]

7142. r_1360_3_rvs_complex_formation
   KLMA_10370_folding [cell envelope] -> r 1360 3 rvs complex [cytoplasm]

7143. r_1478_5_fwd_complex_formation
   KLMA_10370_folding [cell envelope] -> r 1478 5 fwd complex [cytoplasm]

7144. r_1478_5_rvs_complex_formation
   KLMA_10370_folding [cell envelope] -> r 1478 5 rvs complex [cytoplasm]

7145. Importing KLMA_10383 into n
   KLMA 10383 peptide [cytoplasm] -> KLMA 10383 peptide [nucleus]

7146. export KLMA_10383 subunit from n
   KLMA 10383 subunit [nucleus] -> KLMA 10383 subunit [cytoplasm]

7147. KLMA_10386_Post_translation_PSTA_sec_BIP_NEFS_complex
   14 ATP [cytoplasm] + 14 H2O [cytoplasm] + KLMA 10386 translocate 3 [cytoplasm] -> 14 H+ [cytoplasm] + 14 ADP [cytoplasm] + 14 phosphate [cytoplasm] + KLMA_10386 [endoplasmic reticulum]

7148. KLMA_10386_Survaliancecplx formation of misfoled protein_Yos9p_Hrd1p_Hrd3p
   8 Ubiquitin for Transfer [cytoplasm] + KLMA_10386_misf_G5 [endoplasmic reticulum] -> 8 Ubiquitin [cytoplasm] + KLMA 10386 misf G6 [cytoplasm]

7149. KLMA 10386 mature LDSV Arf1p Sec3p Sec5p Sec6p Sec8p Sec10p Sec15p Exo70p Exo84p Sec4p Chc1p Clc1p
   H2O [cytoplasm] + GTP [cytoplasm] + KLMA 10386 mature[Golgi] [Golgi] -> H+ [cytoplasm] + phosphate [cytoplasm] + GDP [cytoplasm] + KLMA_10386_folding [cell envelope]

7150. r_1318_26_complex_formation
   KLMA_10386_folding [cell envelope] -> r 1318 26 complex [cytoplasm]

7151. r_1319_26_fwd_complex_formation
   KLMA_10386_folding [cell envelope] -> r 1319 26 fwd complex [cytoplasm]

7152. r_1319_26_rvs_complex_formation
   KLMA_10386_folding [cell envelope] -> r 1319 26 rvs complex [cytoplasm]

7153. r_1327_26_complex_formation
   KLMA_10386_folding [cell envelope] -> r 1327 26 complex [cytoplasm]

7154. r_1330_26_complex_formation
   KLMA_10386_folding [cell envelope] -> r 1330 26 complex [cytoplasm]

7155. r_1332_21_complex_formation
   KLMA_10386_folding [cell envelope] -> r 1332 21 complex [cytoplasm]

7156. r_1342_26_complex_formation
   KLMA_10386_folding [cell envelope] -> r 1342 26 complex [cytoplasm]

7157. r_1345_20_complex_formation
   KLMA_10386_folding [cell envelope] -> r 1345 20 complex [cytoplasm]

7158. r_1354_27_complex_formation
   KLMA_10386_folding [cell envelope] -> r 1354 27 complex [cytoplasm]

7159. r_1356_25_complex_formation
   KLMA_10386_folding [cell envelope] -> r 1356 25 complex [cytoplasm]

7160. r_1357_28_complex_formation
   KLMA_10386_folding [cell envelope] -> r 1357 28 complex [cytoplasm]

7161. r_1361_27_complex_formation
   KLMA_10386_folding [cell envelope] -> r 1361 27 complex [cytoplasm]

7162. r_1363_28_complex_formation
   KLMA_10386_folding [cell envelope] -> r 1363 28 complex [cytoplasm]

7163. r_1364_26_complex_formation
   KLMA_10386_folding [cell envelope] -> r 1364 26 complex [cytoplasm]

7164. r_1365_30_complex_formation
   KLMA_10386_folding [cell envelope] -> r 1365 30 complex [cytoplasm]

7165. r_1367_28_complex_formation
   KLMA_10386_folding [cell envelope] -> r 1367 28 complex [cytoplasm]

7166. r_1368_26_complex_formation
   KLMA_10386_folding [cell envelope] -> r 1368 26 complex [cytoplasm]

7167. r_1369_27_complex_formation
   KLMA_10386_folding [cell envelope] -> r 1369 27 complex [cytoplasm]

7168. r_1371_27_complex_formation
   KLMA_10386_folding [cell envelope] -> r 1371 27 complex [cytoplasm]

7169. r_1373_27_complex_formation
   KLMA_10386_folding [cell envelope] -> r 1373 27 complex [cytoplasm]

7170. r_1374_26_complex_formation
   KLMA_10386_folding [cell envelope] -> r 1374 26 complex [cytoplasm]

7171. r_1375_27_complex_formation
   KLMA_10386_folding [cell envelope] -> r 1375 27 complex [cytoplasm]

7172. r_1376_26_complex_formation
   KLMA_10386_folding [cell envelope] -> r 1376 26 complex [cytoplasm]

7173. r_1377_28_complex_formation
   KLMA_10386_folding [cell envelope] -> r 1377 28 complex [cytoplasm]

7174. r_1378_28_complex_formation
   KLMA_10386_folding [cell envelope] -> r 1378 28 complex [cytoplasm]

7175. r_1379_27_complex_formation
   KLMA_10386_folding [cell envelope] -> r 1379 27 complex [cytoplasm]

7176. r_1401_26_complex_formation
   KLMA_10386_folding [cell envelope] -> r 1401 26 complex [cytoplasm]

7177. r_1402_26_complex_formation
   KLMA_10386_folding [cell envelope] -> r 1402 26 complex [cytoplasm]

7178. r_1403_26_complex_formation
   KLMA_10386_folding [cell envelope] -> r 1403 26 complex [cytoplasm]

7179. r_1497_5_fwd_complex_formation
   KLMA_10386_folding [cell envelope] -> r 1497 5 fwd complex [cytoplasm]

7180. r_1497_5_rvs_complex_formation
   KLMA_10386_folding [cell envelope] -> r 1497 5 rvs complex [cytoplasm]

7181. r_1499_5_fwd_complex_formation
   KLMA_10386_folding [cell envelope] -> r 1499 5 fwd complex [cytoplasm]

7182. r_1499_5_rvs_complex_formation
   KLMA_10386_folding [cell envelope] -> r 1499 5 rvs complex [cytoplasm]

7183. r_1506_5_fwd_complex_formation
   KLMA_10386_folding [cell envelope] -> r 1506 5 fwd complex [cytoplasm]

7184. r_1506_5_rvs_complex_formation
   KLMA_10386_folding [cell envelope] -> r 1506 5 rvs complex [cytoplasm]

7185. r_1559_26_complex_formation
   KLMA_10386_folding [cell envelope] -> r 1559 26 complex [cytoplasm]

7186. r_1560_26_complex_formation
   KLMA_10386_folding [cell envelope] -> r 1560 26 complex [cytoplasm]

7187. KLMA_10394_Post_translation_PSTA_sec_BIP_NEFS_complex
   15 ATP [cytoplasm] + 15 H2O [cytoplasm] + KLMA 10394 translocate 3 [cytoplasm] -> 15 H+ [cytoplasm] + 15 ADP [cytoplasm] + 15 phosphate [cytoplasm] + KLMA_10394 [endoplasmic reticulum]

7188. KLMA_10394_Survaliancecplx formation of misfoled protein_Yos9p_Hrd1p_Hrd3p
   8 Ubiquitin for Transfer [cytoplasm] + KLMA_10394_misf_G5 [endoplasmic reticulum] -> 8 Ubiquitin [cytoplasm] + KLMA 10394 misf G6 [cytoplasm]

7189. KLMA 10394 mature LDSV Arf1p Sec3p Sec5p Sec6p Sec8p Sec10p Sec15p Exo70p Exo84p Sec4p Chc1p Clc1p
   H2O [cytoplasm] + GTP [cytoplasm] + KLMA 10394 mature[Golgi] [Golgi] -> H+ [cytoplasm] + phosphate [cytoplasm] + GDP [cytoplasm] + KLMA_10394_folding [cell envelope]

7190. r_1318_14_complex_formation
   KLMA_10394_folding [cell envelope] -> r 1318 14 complex [cytoplasm]

7191. r_1319_14_fwd_complex_formation
   KLMA_10394_folding [cell envelope] -> r 1319 14 fwd complex [cytoplasm]

7192. r_1319_14_rvs_complex_formation
   KLMA_10394_folding [cell envelope] -> r 1319 14 rvs complex [cytoplasm]

7193. r_1322_6_complex_formation
   KLMA_10394_folding [cell envelope] -> r 1322 6 complex [cytoplasm]

7194. r_1327_14_complex_formation
   KLMA_10394_folding [cell envelope] -> r 1327 14 complex [cytoplasm]

7195. r_1330_14_complex_formation
   KLMA_10394_folding [cell envelope] -> r 1330 14 complex [cytoplasm]

7196. r_1332_9_complex_formation
   KLMA_10394_folding [cell envelope] -> r 1332 9 complex [cytoplasm]

7197. r_1340_6_complex_formation
   KLMA_10394_folding [cell envelope] -> r 1340 6 complex [cytoplasm]

7198. r_1342_14_complex_formation
   KLMA_10394_folding [cell envelope] -> r 1342 14 complex [cytoplasm]

7199. r_1345_9_complex_formation
   KLMA_10394_folding [cell envelope] -> r 1345 9 complex [cytoplasm]

7200. r_1346_3_fwd_complex_formation
   KLMA_10394_folding [cell envelope] -> r 1346 3 fwd complex [cytoplasm]

7201. r_1346_3_rvs_complex_formation
   KLMA_10394_folding [cell envelope] -> r 1346 3 rvs complex [cytoplasm]

7202. r_1354_14_complex_formation
   KLMA_10394_folding [cell envelope] -> r 1354 14 complex [cytoplasm]

7203. r_1356_12_complex_formation
   KLMA_10394_folding [cell envelope] -> r 1356 12 complex [cytoplasm]

7204. r_1357_15_complex_formation
   KLMA_10394_folding [cell envelope] -> r 1357 15 complex [cytoplasm]

7205. r_1359_6_complex_formation
   KLMA_10394_folding [cell envelope] -> r 1359 6 complex [cytoplasm]

7206. r_1361_14_complex_formation
   KLMA_10394_folding [cell envelope] -> r 1361 14 complex [cytoplasm]

7207. r_1362_9_complex_formation
   KLMA_10394_folding [cell envelope] -> r 1362 9 complex [cytoplasm]

7208. r_1363_15_complex_formation
   KLMA_10394_folding [cell envelope] -> r 1363 15 complex [cytoplasm]

7209. r_1364_14_complex_formation
   KLMA_10394_folding [cell envelope] -> r 1364 14 complex [cytoplasm]

7210. r_1365_14_complex_formation
   KLMA_10394_folding [cell envelope] -> r 1365 14 complex [cytoplasm]

7211. r_1367_15_complex_formation
   KLMA_10394_folding [cell envelope] -> r 1367 15 complex [cytoplasm]

7212. r_1368_12_complex_formation
   KLMA_10394_folding [cell envelope] -> r 1368 12 complex [cytoplasm]

7213. r_1369_14_complex_formation
   KLMA_10394_folding [cell envelope] -> r 1369 14 complex [cytoplasm]

7214. r_1370_6_complex_formation
   KLMA_10394_folding [cell envelope] -> r 1370 6 complex [cytoplasm]

7215. r_1371_14_complex_formation
   KLMA_10394_folding [cell envelope] -> r 1371 14 complex [cytoplasm]

7216. r_1373_14_complex_formation
   KLMA_10394_folding [cell envelope] -> r 1373 14 complex [cytoplasm]

7217. r_1374_14_complex_formation
   KLMA_10394_folding [cell envelope] -> r 1374 14 complex [cytoplasm]

7218. r_1375_14_complex_formation
   KLMA_10394_folding [cell envelope] -> r 1375 14 complex [cytoplasm]

7219. r_1376_14_complex_formation
   KLMA_10394_folding [cell envelope] -> r 1376 14 complex [cytoplasm]

7220. r_1377_15_complex_formation
   KLMA_10394_folding [cell envelope] -> r 1377 15 complex [cytoplasm]

7221. r_1378_15_complex_formation
   KLMA_10394_folding [cell envelope] -> r 1378 15 complex [cytoplasm]

7222. r_1379_14_complex_formation
   KLMA_10394_folding [cell envelope] -> r 1379 14 complex [cytoplasm]

7223. r_1401_14_complex_formation
   KLMA_10394_folding [cell envelope] -> r 1401 14 complex [cytoplasm]

7224. r_1402_14_complex_formation
   KLMA_10394_folding [cell envelope] -> r 1402 14 complex [cytoplasm]

7225. r_1403_14_complex_formation
   KLMA_10394_folding [cell envelope] -> r 1403 14 complex [cytoplasm]

7226. r_1420_2_fwd_complex_formation
   KLMA_10394_folding [cell envelope] -> r 1420 2 fwd complex [cytoplasm]

7227. r_1420_2_rvs_complex_formation
   KLMA_10394_folding [cell envelope] -> r 1420 2 rvs complex [cytoplasm]

7228. r_1422_2_fwd_complex_formation
   KLMA_10394_folding [cell envelope] -> r 1422 2 fwd complex [cytoplasm]

7229. r_1422_2_rvs_complex_formation
   KLMA_10394_folding [cell envelope] -> r 1422 2 rvs complex [cytoplasm]

7230. r_1451_5_fwd_complex_formation
   KLMA_10394_folding [cell envelope] -> r 1451 5 fwd complex [cytoplasm]

7231. r_1451_5_rvs_complex_formation
   KLMA_10394_folding [cell envelope] -> r 1451 5 rvs complex [cytoplasm]

7232. r_1453_5_fwd_complex_formation
   KLMA_10394_folding [cell envelope] -> r 1453 5 fwd complex [cytoplasm]

7233. r_1453_5_rvs_complex_formation
   KLMA_10394_folding [cell envelope] -> r 1453 5 rvs complex [cytoplasm]

7234. r_1458_5_fwd_complex_formation
   KLMA_10394_folding [cell envelope] -> r 1458 5 fwd complex [cytoplasm]

7235. r_1458_5_rvs_complex_formation
   KLMA_10394_folding [cell envelope] -> r 1458 5 rvs complex [cytoplasm]

7236. r_1462_3_fwd_complex_formation
   KLMA_10394_folding [cell envelope] -> r 1462 3 fwd complex [cytoplasm]

7237. r_1462_3_rvs_complex_formation
   KLMA_10394_folding [cell envelope] -> r 1462 3 rvs complex [cytoplasm]

7238. r_1463_3_fwd_complex_formation
   KLMA_10394_folding [cell envelope] -> r 1463 3 fwd complex [cytoplasm]

7239. r_1463_3_rvs_complex_formation
   KLMA_10394_folding [cell envelope] -> r 1463 3 rvs complex [cytoplasm]

7240. KLMA_10402_Post_translation_PSTA_sec_BIP_NEFS_complex
   19 ATP [cytoplasm] + 19 H2O [cytoplasm] + KLMA 10402 translocate 3 [cytoplasm] -> 19 H+ [cytoplasm] + 19 ADP [cytoplasm] + 19 phosphate [cytoplasm] + KLMA_10402 [endoplasmic reticulum]

7241. KLMA_10402_Survaliancecplx formation of misfoled protein_Yos9p_Hrd1p_Hrd3p
   8 Ubiquitin for Transfer [cytoplasm] + KLMA_10402_misf_G5 [endoplasmic reticulum] -> 8 Ubiquitin [cytoplasm] + KLMA 10402 misf G6 [cytoplasm]

7242. KLMA 10402 mature LDSV Arf1p Sec3p Sec5p Sec6p Sec8p Sec10p Sec15p Exo70p Exo84p Sec4p Chc1p Clc1p
   H2O [cytoplasm] + GTP [cytoplasm] + KLMA 10402 mature[Golgi] [Golgi] -> H+ [cytoplasm] + phosphate [cytoplasm] + GDP [cytoplasm] + KLMA_10402_folding [cell envelope]

7243. r_0348_3_complex_formation
   KLMA_10402_folding [cell envelope] -> r 0348 3 complex [cytoplasm]

7244. r_0349_8_complex_formation
   KLMA_10402_folding [cell envelope] -> r 0349 8 complex [cytoplasm]

7245. r_0351_8_complex_formation
   KLMA_10402_folding [cell envelope] -> r 0351 8 complex [cytoplasm]

7246. r_0353_fwd_complex_formation
   KLMA_10402_folding [cell envelope] -> r 0353 fwd complex [cytoplasm]

7247. r_0353_rvs_complex_formation
   KLMA_10402_folding [cell envelope] -> r 0353 rvs complex [cytoplasm]

7248. r_0354_fwd_complex_formation
   KLMA_10402_folding [cell envelope] -> r 0354 fwd complex [cytoplasm]

7249. r_0354_rvs_complex_formation
   KLMA_10402_folding [cell envelope] -> r 0354 rvs complex [cytoplasm]

7250. r_1121_8_complex_formation
   KLMA_10402_folding [cell envelope] -> r 1121 8 complex [cytoplasm]

7251. Importing KLMA_10429 into m
   KLMA 10429 peptide [cytoplasm] -> KLMA 10429 peptide [mitochondrion]

7252. export KLMA_10429 subunit from m
   KLMA 10429 subunit [mitochondrion] -> KLMA 10429 subunit [cytoplasm]

7253. Importing KLMA_10437 into p
   KLMA 10437 peptide [cytoplasm] -> KLMA 10437 peptide [peroxisome]

7254. export KLMA_10437 subunit from p
   KLMA 10437 subunit [peroxisome] -> KLMA 10437 subunit [cytoplasm]

7255. Importing KLMA_10439 into m
   KLMA 10439 peptide [cytoplasm] -> KLMA 10439 peptide [mitochondrion]

7256. export KLMA_10439 subunit from m
   KLMA 10439 subunit [mitochondrion] -> KLMA 10439 subunit [cytoplasm]

7257. KLMA_10475_Post_translation_PSTA_sec_BIP_NEFS_complex
   13 ATP [cytoplasm] + 13 H2O [cytoplasm] + KLMA 10475 translocate 3 [cytoplasm] -> 13 H+ [cytoplasm] + 13 ADP [cytoplasm] + 13 phosphate [cytoplasm] + KLMA_10475 [endoplasmic reticulum]

7258. KLMA_10475_Survaliancecplx formation of misfoled protein_Yos9p_Hrd1p_Hrd3p
   8 Ubiquitin for Transfer [cytoplasm] + KLMA_10475_misf_G5 [endoplasmic reticulum] -> 8 Ubiquitin [cytoplasm] + KLMA 10475 misf G6 [cytoplasm]

7259. KLMA 10475 mature LDSV Arf1p Sec3p Sec5p Sec6p Sec8p Sec10p Sec15p Exo70p Exo84p Sec4p Chc1p Clc1p
   H2O [cytoplasm] + GTP [cytoplasm] + KLMA 10475 mature[Golgi] [Golgi] -> H+ [cytoplasm] + phosphate [cytoplasm] + GDP [cytoplasm] + KLMA_10475_folding [cell envelope]

7260. r_1310_10_fwd_complex_formation
   KLMA_10475_folding [cell envelope] -> r 1310 10 fwd complex [cytoplasm]

7261. r_1310_10_rvs_complex_formation
   KLMA_10475_folding [cell envelope] -> r 1310 10 rvs complex [cytoplasm]

7262. r_1360_10_fwd_complex_formation
   KLMA_10475_folding [cell envelope] -> r 1360 10 fwd complex [cytoplasm]

7263. r_1360_10_rvs_complex_formation
   KLMA_10475_folding [cell envelope] -> r 1360 10 rvs complex [cytoplasm]

7264. r_1478_22_fwd_complex_formation
   KLMA_10475_folding [cell envelope] -> r 1478 22 fwd complex [cytoplasm]

7265. r_1478_22_rvs_complex_formation
   KLMA_10475_folding [cell envelope] -> r 1478 22 rvs complex [cytoplasm]

7266. Importing KLMA_10493 into m
   KLMA 10493 peptide [cytoplasm] -> KLMA 10493 peptide [mitochondrion]

7267. export KLMA_10493 subunit from m
   KLMA 10493 subunit [mitochondrion] -> KLMA 10493 subunit [cytoplasm]

7268. KLMA_10498 Signal peptidase
   H2O [cytoplasm] + KLMA 10498 translocate 3 [cytoplasm] -> KLMA_10498 [endoplasmic reticulum] + KLMA_10498_sp [endoplasmic reticulum]

7269. KLMA_10498_export sp to cytosol
   KLMA_10498_sp [endoplasmic reticulum] -> KLMA 10498 sp [cytoplasm]

7270. KLMA 10498 M9 ERADM sec Sbh1p Sss1p Ssh1p Cdc48p Ubx2p Ufd1p Npl4p complex
   8 Ubiquitin for Transfer [cytoplasm] + KLMA_10498_M9_misf_G5 [endoplasmic reticulum] -> 8 Ubiquitin [cytoplasm] + KLMA 10498 M9 misf G6 [cytoplasm]

7271. KLMA 10498 M9 ERAD sec Dsk2p Rad23p Png1p Uba1p complex
   KLMA 10498 M9 misf G6 [cytoplasm] -> 6 N-acetyl-alpha-D-glucosamine 1-phosphate [cytoplasm] + 21 D-mannose [endoplasmic reticulum] + KLMA 10498 misfolding [cytoplasm]

7272. KLMA 10498 M8 GNG G4 mature GLER COPI formation Arf1p Gea1p Gea2p Rer1p Erd2p Cop1p Sec26p Sec27p Sec21p Ret2p Sec28p Ret3p
   2 H2O [cytoplasm] + 2 GTP [cytoplasm] + KLMA 10498 M8 GNG G4 mature[Golgi] [Golgi] -> 2 H+ [cytoplasm] + 2 phosphate [cytoplasm] + 2 GDP [cytoplasm] + KLMA 10498 M8 GNG G4 mature COPI G1 [cytoplasm]

Subsystem: Transport